A KEGG organism pathway
Organism: Diaphorobacter sp. JS3050 (Prokaryotes > Bacteria > Betaproteobacteria > Diaphorobacter)
Projected from a reference pathway through KEGG orthologs, so not all of it need apply to this organism.
Only part of this genome's gene assignments is listed here. (part 3 of 4)

Reaction sequence 41 (genes listed for only part of it)
4) dGDP <=> dGTP. ATP + dGDP <=> ADP + dGTP (R01857, EC 2.7.4.6). Catalysed by nucleoside-diphosphate kinase: ndk.
5) New starting compound: CDP <=> dCDP. Reaction R02024.
6) dCDP <=> dCTP. ATP + dCDP <=> ADP + dCTP (R02326, EC 2.7.4.6). Catalysed by nucleoside-diphosphate kinase: ndk.
7) New starting compound: UDP <=> dUDP. Reaction R02018.
8) dUDP <=> dUTP. Reaction R02331 (ndk), as in step 2 of reaction sequence 30.

Reaction sequence 42 (genes listed for only part of it)
1) D-Erythrose 4-phosphate <=> 4-Phospho-D-erythronate. Reaction R01825.
2) 4-Phospho-D-erythronate <=> 2-Oxo-3-hydroxy-4-phosphobutanoate. Reaction R04210.
3) 2-Oxo-3-hydroxy-4-phosphobutanoate <=> O-Phospho-4-hydroxy-L-threonine. O-Phospho-4-hydroxy-L-threonine + 2-Oxoglutarate <=> 2-Oxo-3-hydroxy-4-phosphobutanoate + L-Glutamate (R05085, EC 2.6.1.52). Catalysed by phosphoserine aminotransferase: serC.
4) O-Phospho-4-hydroxy-L-threonine <=> 2-Amino-3-oxo-4-phosphonooxybutyrate. O-Phospho-4-hydroxy-L-threonine + NAD+ <=> 2-Amino-3-oxo-4-phosphonooxybutyrate + NADH + H+ (R05681, EC 1.1.1.262). Catalysed by 4-hydroxythreonine-4-phosphate dehydrogenase: pdxA (HND92_05100).
5) 2-Amino-3-oxo-4-phosphonooxybutyrate <=> 3-Amino-2-oxopropyl phosphate. 2-Amino-3-oxo-4-phosphonooxybutyrate <=> 3-Amino-2-oxopropyl phosphate + CO2 (R07406, EC 1.1.1.262). Catalysed by 4-hydroxythreonine-4-phosphate dehydrogenase: pdxA.
6) 3-Amino-2-oxopropyl phosphate <=> Pyridoxine phosphate. Reaction R05838.
7) Pyridoxine phosphate <=> Pyridoxal phosphate. Pyridoxine phosphate + Oxygen <=> Hydrogen peroxide + Pyridoxal phosphate (R00278, EC 1.4.3.5). Catalysed by pyridoxamine 5'-phosphate oxidase: pdxH (HND92_09365).

Reaction sequence 43 (genes listed for only part of it)
1) GTP <=> (8S)-3',8-Cyclo-7,8-dihydroguanosine 5'-triphosphate. GTP + S-Adenosyl-L-methionine + Reduced acceptor <=> (8S)-3',8-Cyclo-7,8-dihydroguanosine 5'-triphosphate + 5'-Deoxyadenosine + L-Methionine + Acceptor (R09394, EC 4.1.99.22). Catalysed by GTP 3',8-cyclase: moaA (HND92_11235).
2) (8S)-3',8-Cyclo-7,8-dihydroguanosine 5'-triphosphate <=> Precursor Z. (8S)-3',8-Cyclo-7,8-dihydroguanosine 5'-triphosphate + H2O <=> Precursor Z + Diphosphate (R11372, EC 4.6.1.17). Catalysed by cyclic pyranopterin monophosphate synthase: moaC (HND92_18340), moaC (HND92_18360).
3) Precursor Z <=> Molybdopterin. Precursor Z + 2 Thiocarboxy-[sulfur-carrier protein] <=> Molybdopterin + 2 Sulfur-carrier protein (R09395, EC 2.8.1.12). Catalysed by molybdopterin synthase catalytic subunit: moaE (HND92_14055).
4) Molybdopterin <=> Adenylated molybdopterin. ATP + Molybdopterin <=> Diphosphate + Adenylated molybdopterin (R09726, EC 2.7.7.75). Catalysed by molybdopterin adenylyltransferase: mog (HND92_06110).
5) Adenylated molybdopterin <=> Molybdoenzyme molybdenum cofactor. Reaction R09735.

Reaction sequence 44 (genes listed for only part of it)
1) AMP <=> IMP. Reaction R00181.
2) IMP <=> Inosine. IMP + H2O <=> Inosine + Orthophosphate (R01126, EC 3.1.3.5). Catalysed by 5'/3'-nucleotidase: surE (HND92_06660); 5'-nucleotidase / UDP-sugar diphosphatase: HND92_04695.
3) From the substrate of step 1: AMP <=> Adenosine. AMP + H2O <=> Adenosine + Orthophosphate (R00183, EC 3.1.3.5). Catalysed by 5'/3'-nucleotidase: surE; 5'-nucleotidase / UDP-sugar diphosphatase: HND92_04695.
4) Adenosine <=> Inosine. Adenosine + H2O <=> Inosine + Ammonia (R01560, EC 3.5.4.4). Catalysed by purine-nucleoside/S-methyl-5'-thioadenosine phosphorylase / adenosine deaminase: pgeF (HND92_09275).
5) Inosine <=> Hypoxanthine. Inosine + Orthophosphate <=> Hypoxanthine + alpha-D-Ribose 1-phosphate (R01863, EC 2.4.2.1). Catalysed by purine-nucleoside/S-methyl-5'-thioadenosine phosphorylase / adenosine deaminase: pgeF.
6) Hypoxanthine <=> Xanthine. Reaction R01768 or R01769.
7) Xanthine <=> Urate. Reaction R02103 or R02107.

Reaction sequence 45 (genes listed for only part of it)
1) Tetrahydrofolate <=> 5,10-Methylenetetrahydrofolate. 5,10-Methylenetetrahydrofolate + Glycine + H2O <=> Tetrahydrofolate + L-Serine (R00945, EC 2.1.2.1). Catalysed by glycine hydroxymethyltransferase: HND92_11645.
2) 5,10-Methylenetetrahydrofolate <=> 5,10-Methenyltetrahydrofolate. 5,10-Methylenetetrahydrofolate + NADP+ <=> 5,10-Methenyltetrahydrofolate + NADPH (R01220, EC 1.5.1.5). Catalysed by methylenetetrahydrofolate dehydrogenase (NADP+) / methenyltetrahydrofolate cyclohydrolase: folD (HND92_09025).
3) 5,10-Methenyltetrahydrofolate <=> 10-Formyltetrahydrofolate. 5,10-Methenyltetrahydrofolate + H2O <=> 10-Formyltetrahydrofolate + H+ (R01655, EC 3.5.4.9). Catalysed by methylenetetrahydrofolate dehydrogenase (NADP+) / methenyltetrahydrofolate cyclohydrolase: folD.
4) 10-Formyltetrahydrofolate <=> Tetrahydrofolate. Reaction R00943.

Reaction sequence 46 (genes listed for only part of it)
1) L-Aspartate <=> Iminoaspartate. L-Aspartate + Oxygen <=> Iminoaspartate + Hydrogen peroxide (R00481, EC 1.4.3.16). Catalysed by L-aspartate oxidase: nadB (HND92_15590).
2) Iminoaspartate <=> Quinolinate. Quinolinate + 2 H2O + Orthophosphate <=> Iminoaspartate + Glycerone phosphate (R04292, EC 2.5.1.72). Catalysed by quinolinate synthase: nadA (HND92_15635).
3) Quinolinate <=> Nicotinate D-ribonucleotide. Nicotinate D-ribonucleotide + Diphosphate + CO2 <=> Quinolinate + 5-Phospho-alpha-D-ribose 1-diphosphate (R03348, EC 2.4.2.19). Catalysed by nicotinate-nucleotide pyrophosphorylase (carboxylating): nadC (HND92_15640).
4) Nicotinate D-ribonucleotide <=> Deamino-NAD+. Reaction R03005.
5) Deamino-NAD+ <=> NAD+. Reaction R00189 or R00257.

Reaction sequence 47 (genes listed for only part of it)
1) Pyruvate <=> (R)-2-Methylmalate. Reaction R07399.
2) (R)-2-Methylmalate <=> 2-Methylmaleate. (R)-2-Methylmalate <=> 2-Methylmaleate + H2O (R03896, EC 4.2.1.35). Catalysed by 3-isopropylmalate/(R)-2-methylmalate dehydratase large subunit: leuC; 3-isopropylmalate/(R)-2-methylmalate dehydratase small subunit: leuD.
3) 2-Methylmaleate <=> D-erythro-3-Methylmalate. 2-Methylmaleate + H2O <=> D-erythro-3-Methylmalate (R03898, EC 4.2.1.35). Catalysed by 3-isopropylmalate/(R)-2-methylmalate dehydratase large subunit: leuC; 3-isopropylmalate/(R)-2-methylmalate dehydratase small subunit: leuD.
4) D-erythro-3-Methylmalate <=> 2-Oxobutanoate. 2-Oxobutanoate + CO2 + NADH + H+ <=> D-erythro-3-Methylmalate + NAD+ (R00994, EC 1.1.1.85). Catalysed by 3-isopropylmalate dehydrogenase: leuB.

Reaction sequence 48 (genes listed for only part of it)
1) GMP <=> Guanosine. GMP + H2O <=> Guanosine + Orthophosphate (R01227, EC 3.1.3.5). Catalysed by 5'/3'-nucleotidase: surE; 5'-nucleotidase / UDP-sugar diphosphatase: HND92_04695.
2) Guanosine <=> Guanine. Guanosine + Orthophosphate <=> Guanine + alpha-D-Ribose 1-phosphate (R02147, EC 2.4.2.1). Catalysed by purine-nucleoside/S-methyl-5'-thioadenosine phosphorylase / adenosine deaminase: pgeF.
3) Guanine <=> Xanthine. Guanine + H2O <=> Xanthine + Ammonia (R01676, EC 3.5.4.3). Catalysed by guanine deaminase: guaD (HND92_06510).
4) Xanthine <=> Urate. Reaction R02103 or R02107.

Reaction sequence 49 (genes listed for only part of it)
1) L-Arginine <=> Agmatine. Reaction R00566.
2) Agmatine <=> Putrescine. Reaction R01157.
3) New starting compound: S-Adenosyl-L-methionine <=> S-Adenosylmethioninamine. S-Adenosyl-L-methionine + H+ <=> S-Adenosylmethioninamine + CO2 (R00178, EC 4.1.1.50). Catalysed by S-adenosylmethionine decarboxylase: speD (HND92_04925).
4) S-Adenosylmethioninamine + Putrescine <=> Spermidine. S-Adenosylmethioninamine + Putrescine <=> 5'-Methylthioadenosine + Spermidine (R01920, EC 2.5.1.16). Catalysed by spermidine synthase: speE (HND92_04920).

Further reactions
- Acetyl-CoA <=> Malonyl-CoA. ATP + Acetyl-CoA + HCO3- <=> ADP + Orthophosphate + Malonyl-CoA (R00742, EC 6.4.1.2). Catalysed by acetyl-CoA carboxylase, biotin carboxylase subunit: accC (HND92_16245).
- Propanoyl-CoA <=> (S)-Methylmalonyl-CoA. ATP + Propanoyl-CoA + HCO3- <=> ADP + Orthophosphate + (S)-Methylmalonyl-CoA (R01859, EC 6.4.1.3). Catalysed by propionyl-CoA carboxylase beta subunit: HND92_09450.
- (R)-Methylmalonyl-CoA <=> Succinyl-CoA (R00833, EC 5.4.99.2). Catalysed by methylmalonyl-CoA mutase: scpA (HND92_09460).
- Malonyl-CoA + Acyl-carrier protein <=> Malonyl-[acyl-carrier protein]. Malonyl-CoA + Acyl-carrier protein <=> CoA + Malonyl-[acyl-carrier protein] (R01626, EC 2.3.1.39). Catalysed by [acyl-carrier-protein] S-malonyltransferase: fabD (HND92_14460).
- Pyruvate <=> Phosphoenolpyruvate. ATP + Pyruvate + H2O <=> AMP + Phosphoenolpyruvate + Orthophosphate (R00199, EC 2.7.9.2). Catalysed by pyruvate, water dikinase: ppsA (HND92_12900).
- Phosphoenolpyruvate <=> Oxaloacetate. Orthophosphate + Oxaloacetate <=> H2O + Phosphoenolpyruvate + CO2 (R00345, EC 4.1.1.31). Catalysed by phosphoenolpyruvate carboxylase: ppc (HND92_12950).
- Acetoacetyl-CoA <=> (R)-3-Hydroxybutanoyl-CoA. (R)-3-Hydroxybutanoyl-CoA + NADP+ <=> Acetoacetyl-CoA + NADPH + H+ (R01977, EC 1.1.1.36). Catalysed by acetoacetyl-CoA reductase: phbB (HND92_09295), phbB (HND92_10375).
- 2-Oxoglutarate <=> L-Glutamate. L-Glutamate + NADP+ + H2O <=> 2-Oxoglutarate + Ammonia + NADPH + H+ (R00248, EC 1.4.1.4). Catalysed by glutamate dehydrogenase (NADP+): gdhA (HND92_05780).
- 7,8-Dihydroneopterin 3'-triphosphate <=> 7,8-Dihydroneopterin. 7,8-Dihydroneopterin 3'-triphosphate + 3 H2O <=> 7,8-Dihydroneopterin + 3 Orthophosphate (R04620, EC 3.1.3.1). Catalysed by alkaline phosphatase D: HND92_06645.
- 7,8-Dihydroneopterin 3'-triphosphate <=> Dihydroneopterin phosphate. 7,8-Dihydroneopterin 3'-triphosphate + H2O <=> Dihydroneopterin phosphate + Diphosphate (R04638, EC 3.6.1.67). Catalysed by dihydroneopterin triphosphate diphosphatase: nudB (HND92_05385).
- 6-(Hydroxymethyl)-7,8-dihydropterin <=> 6-Hydroxymethyl-7,8-dihydropterin diphosphate. ATP + 6-(Hydroxymethyl)-7,8-dihydropterin <=> AMP + 6-Hydroxymethyl-7,8-dihydropterin diphosphate (R03503, EC 2.7.6.3). Catalysed by 2-amino-4-hydroxy-6-hydroxymethyldihydropteridine diphosphokinase: folK (HND92_13155).
- 6-(Hydroxymethyl)-7,8-dihydropterin <=> Dihydropteroate. 6-(Hydroxymethyl)-7,8-dihydropterin + 4-Aminobenzoate <=> Dihydropteroate + H2O (R03066, EC 2.5.1.15). Catalysed by dihydropteroate synthase: folP (HND92_08185).
- 6-Hydroxymethyl-7,8-dihydropterin diphosphate <=> Dihydropteroate. 6-Hydroxymethyl-7,8-dihydropterin diphosphate + 4-Aminobenzoate <=> Diphosphate + Dihydropteroate (R03067, EC 2.5.1.15). Catalysed by dihydropteroate synthase: folP.
- Dihydropteroate <=> Dihydrofolate. ATP + Dihydropteroate + L-Glutamate <=> ADP + Orthophosphate + Dihydrofolate (R02237, EC 6.3.2.12, 6.3.2.17). Catalysed by dihydrofolate synthase / folylpolyglutamate synthase: folC (HND92_12120).
- 5'-Methylthioadenosine <=> S-Methyl-5-thio-D-ribose 1-phosphate. 5'-Methylthioadenosine + Orthophosphate <=> Adenine + S-Methyl-5-thio-D-ribose 1-phosphate (R01402, EC 2.4.2.28). Catalysed by purine-nucleoside/S-methyl-5'-thioadenosine phosphorylase / adenosine deaminase: pgeF.
- Uroporphyrinogen III <=> Precorrin 2. 2 S-Adenosyl-L-methionine + Uroporphyrinogen III <=> 2 S-Adenosyl-L-homocysteine + Precorrin 2 (R03194, EC 2.1.1.107). Catalysed by uroporphyrin-III C-methyltransferase: cobA (HND92_10675), cobA (HND92_12725); uroporphyrin-III C-methyltransferase: HND92_12965.
- Cobyrinate <=> Cob(II)yrinate a,c diamide. Cobyrinate + 2 L-Glutamine + 2 ATP + 2 H2O <=> Cob(II)yrinate a,c diamide + 2 L-Glutamate + 2 ADP + 2 Orthophosphate (R05815, EC 6.3.5.11). Catalysed by cobyrinic acid a,c-diamide synthase: HND92_06335.
- Geranylgeranyl diphosphate <=> Prephytoene diphosphate. 2 Geranylgeranyl diphosphate <=> Diphosphate + Prephytoene diphosphate (R02065, EC 2.5.1.32). Catalysed by 15-cis-phytoene synthase: hpnD (HND92_06890).
- Prephytoene diphosphate <=> 15-cis-Phytoene. Prephytoene diphosphate <=> Diphosphate + 15-cis-Phytoene (R04218, EC 2.5.1.32). Catalysed by 15-cis-phytoene synthase: hpnD.
- L-2-Aminoadipate <=> 2-Oxoadipate. L-2-Aminoadipate + 2-Oxoglutarate <=> 2-Oxoadipate + L-Glutamate (R01939, EC 2.6.1.39). Catalysed by 2-aminoadipate transaminase: HND92_13905.
- Hydrogenobyrinate <=> Hydrogenobyrinate a,c diamide. Hydrogenobyrinate + 2 L-Glutamine + 2 ATP + 2 H2O <=> Hydrogenobyrinate a,c diamide + 2 Orthophosphate + 2 L-Glutamate + 2 ADP (R05224, EC 6.3.5.9). Catalysed by cobyrinic acid a,c-diamide synthase: HND92_06335.
- Hydroxypyruvate <=> D-Glycerate. D-Glycerate + NAD+ <=> Hydroxypyruvate + NADH + H+ (R01388, EC 1.1.1.81). Catalysed by glyoxylate/hydroxypyruvate/2-ketogluconate reductase: HND92_07565.
- UDP-N-acetyl-alpha-D-glucosamine <=> UDP-3-O-(3-hydroxytetradecanoyl)-N-acetylglucosamine. (3R)-3-Hydroxytetradecanoyl-[acyl-carrier protein] + UDP-N-acetyl-alpha-D-glucosamine <=> Acyl-carrier protein + UDP-3-O-(3-hydroxytetradecanoyl)-N-acetylglucosamine (R04567, EC 2.3.1.129). Catalysed by UDP-N-acetylglucosamine acyltransferase: lpxA (HND92_07240).
- UDP-3-O-(3-hydroxytetradecanoyl)-D-glucosamine <=> UDP-2,3-bis(3-hydroxytetradecanoyl)glucosamine. UDP-3-O-(3-hydroxytetradecanoyl)-D-glucosamine + (3R)-3-Hydroxytetradecanoyl-[acyl-carrier protein] <=> UDP-2,3-bis(3-hydroxytetradecanoyl)glucosamine + Acyl-carrier protein (R04550, EC 2.3.1.191). Catalysed by UDP-3-O-[3-hydroxymyristoyl] glucosamine N-acyltransferase: lpxD (HND92_07230).
- UDP-2,3-bis(3-hydroxytetradecanoyl)glucosamine + Lipid X <=> Lipid A disaccharide. UDP-2,3-bis(3-hydroxytetradecanoyl)glucosamine + Lipid X <=> UDP + Lipid A disaccharide (R04606, EC 2.4.1.182). Catalysed by lipid-A-disaccharide synthase: lpxB (HND92_07245).
- Glycolate + Oxygen <=> Glyoxylate + Hydrogen peroxide (R00475, EC 1.1.3.15). Catalysed by glycolate dehydrogenase FAD-binding subunit: glcE (HND92_00960); glycolate dehydrogenase iron-sulfur subunit: glcF (HND92_00970).
- Glyoxylate + L-Glutamate <=> 2-Oxoglutarate + Glycine. Glycine + 2-Oxoglutarate <=> Glyoxylate + L-Glutamate (R00372, EC 2.6.1.-). Catalysed by 2-aminoadipate transaminase: HND92_13905.
- Glyoxylate <=> Glycine. L-Alanine + Glyoxylate <=> Pyruvate + Glycine (R00369, EC 2.6.1.-). Catalysed by 2-aminoadipate transaminase: HND92_13905.
- Hydroxypyruvate <=> D-Glycerate. D-Glycerate + NADP+ <=> Hydroxypyruvate + NADPH + H+ (R01392, EC 1.1.1.79, 1.1.1.81). Catalysed by glyoxylate/hydroxypyruvate/2-ketogluconate reductase: HND92_07565.
- GTP <=> 2,5-Diamino-6-(5-phospho-D-ribosylamino)pyrimidin-4(3H)-one. GTP + 4 H2O <=> Formate + 2,5-Diamino-6-(5-phospho-D-ribosylamino)pyrimidin-4(3H)-one + 2 Orthophosphate (R00425, EC 3.5.4.25). Catalysed by 3,4-dihydroxy 2-butanone 4-phosphate synthase / GTP cyclohydrolase II: ribB (HND92_12340).
- 2,5-Diamino-6-(5-phospho-D-ribosylamino)pyrimidin-4(3H)-one <=> 5-Amino-6-(5'-phosphoribosylamino)uracil. 2,5-Diamino-6-(5-phospho-D-ribosylamino)pyrimidin-4(3H)-one + H2O <=> 5-Amino-6-(5'-phosphoribosylamino)uracil + Ammonia (R03459, EC 3.5.4.26). Catalysed by diaminohydroxyphosphoribosylaminopyrimidine deaminase / 5-amino-6-(5-phosphoribosylamino)uracil reductase: ribD (HND92_14005).
- 5-Amino-6-(5'-phosphoribosylamino)uracil <=> 5-Amino-6-(5'-phospho-D-ribitylamino)uracil. 5-Amino-6-(5'-phospho-D-ribitylamino)uracil + NADP+ <=> 5-Amino-6-(5'-phosphoribosylamino)uracil + NADPH + H+ (R03458, EC 1.1.1.193). Catalysed by diaminohydroxyphosphoribosylaminopyrimidine deaminase / 5-amino-6-(5-phosphoribosylamino)uracil reductase: ribD.
- D-Ribulose 5-phosphate <=> L-3,4-Dihydroxybutan-2-one 4-phosphate. D-Ribulose 5-phosphate <=> L-3,4-Dihydroxybutan-2-one 4-phosphate + Formate (R07281, EC 4.1.99.12). Catalysed by 3,4-dihydroxy 2-butanone 4-phosphate synthase: ribB (HND92_08810); 3,4-dihydroxy 2-butanone 4-phosphate synthase / GTP cyclohydrolase II: ribB.
- Aminoimidazole ribotide <=> 4-Amino-2-methyl-5-(phosphooxymethyl)pyrimidine. Aminoimidazole ribotide + S-Adenosyl-L-methionine <=> 4-Amino-2-methyl-5-(phosphooxymethyl)pyrimidine + 5'-Deoxyadenosine + L-Methionine + Formate + CO (R03472, EC 4.1.99.17). Catalysed by phosphomethylpyrimidine synthase: thiC (HND92_16360).
- Thiamin monophosphate <=> Thiamin diphosphate. ATP + Thiamin monophosphate <=> ADP + Thiamin diphosphate (R00617, EC 2.7.4.16). Catalysed by thiamine-monophosphate kinase: thiL (HND92_01805).
- Demethylmenaquinol <=> Menaquinol. Demethylmenaquinol + S-Adenosyl-L-methionine <=> Menaquinol + S-Adenosyl-L-homocysteine (R09736, EC 2.1.1.163). Catalysed by demethylmenaquinone methyltransferase / 2-methoxy-6-polyprenyl-1,4-benzoquinol methylase: ubiE.
- Cob(II)yrinate a,c diamide <=> Adenosyl cobyrinate a,c diamide. 2 ATP + 2 Cob(II)yrinate a,c diamide + [Reduced NADPH---hemoprotein reductase] <=> 2 Triphosphate + 2 Adenosyl cobyrinate a,c diamide + [Oxidized NADPH---hemoprotein reductase] (R12184, EC 2.5.1.17). Catalysed by cob(I)alamin adenosyltransferase: cobO (HND92_06365).
- Dimethylbenzimidazole <=> N1-(5-Phospho-alpha-D-ribosyl)-5,6-dimethylbenzimidazole. Nicotinate D-ribonucleotide + Dimethylbenzimidazole <=> Nicotinate + N1-(5-Phospho-alpha-D-ribosyl)-5,6-dimethylbenzimidazole + H+ (R04148, EC 2.4.2.21). Catalysed by nicotinate-nucleotide--dimethylbenzimidazole phosphoribosyltransferase: cobT (HND92_13940).
- 3,4-Dihydroxy-L-phenylalanine <=> 4,5-seco-Dopa. 3,4-Dihydroxy-L-phenylalanine + Oxygen <=> 4,5-seco-Dopa (R08836, EC 1.13.11.-). Catalysed by 4,5-DOPA dioxygenase extradiol: ygiD (HND92_08920).
- L-Tryptophan <=> L-Formylkynurenine. L-Tryptophan + Oxygen <=> L-Formylkynurenine (R00678, EC 1.13.11.11). Catalysed by tryptophan 2,3-dioxygenase: kynA (HND92_13525).
- L-Formylkynurenine <=> L-Kynurenine. L-Formylkynurenine + H2O <=> Formate + L-Kynurenine (R01959, EC 3.5.1.9). Catalysed by arylformamidase: kynB (HND92_13515).
- 3-Hydroxy-L-kynurenine <=> 3-Hydroxyanthranilate. 3-Hydroxy-L-kynurenine + H2O <=> 3-Hydroxyanthranilate + L-Alanine (R02668, EC 3.7.1.3). Catalysed by kynureninase: kynU (HND92_13520).
- 3-Methylbutanoyl-CoA <=> 3-Methylcrotonyl-CoA. 3-Methylbutanoyl-CoA + FAD <=> 3-Methylcrotonyl-CoA + FADH2 (R04095, EC 1.3.8.7). Catalysed by acyl-CoA dehydrogenase: HND92_16405.
- 3-Methylcrotonyl-CoA <=> 3-Methylglutaconyl-CoA. ATP + 3-Methylcrotonyl-CoA + HCO3- <=> ADP + Orthophosphate + 3-Methylglutaconyl-CoA (R04138, EC 6.4.1.4). Catalysed by 3-methylcrotonyl-CoA carboxylase alpha subunit: HND92_16885.
- 3-Methylglutaconyl-CoA <=> (S)-3-Hydroxy-3-methylglutaryl-CoA. (S)-3-Hydroxy-3-methylglutaryl-CoA <=> 3-Methylglutaconyl-CoA + H2O (R02085, EC 4.2.1.18). Catalysed by methylglutaconyl-CoA hydratase: HND92_16895.
- Pyruvate <=> L-Alanine. L-Alanine + 2-Oxoglutarate <=> Pyruvate + L-Glutamate (R00258, EC 2.6.1.2). Catalysed by alanine-synthesizing transaminase: HND92_14100.
- Anthraniloyl-CoA <=> 2-Methylquinolin-4-ol. Anthraniloyl-CoA + 2 Malonyl-CoA <=> 2-Methylquinolin-4-ol + 3 CO2 + 3 CoA (R12049, EC 2.3.1.-). Catalysed by acyl carrier protein: acpP (HND92_14450).
- 3-Methyl-2-oxobutanoic acid <=> 2-Dehydropantoate. 5,10-Methylenetetrahydrofolate + 3-Methyl-2-oxobutanoic acid + H2O <=> Tetrahydrofolate + 2-Dehydropantoate (R01226, EC 2.1.2.11). Catalysed by 3-methyl-2-oxobutanoate hydroxymethyltransferase: panB (HND92_15645).
- Nitric oxide <=> Nitrous oxide. 2 Nitric oxide + 2 Ferrocytochrome c + 2 H+ <=> Nitrous oxide + 2 Ferricytochrome c + H2O (R00294, EC 1.7.2.5). Catalysed by nitric oxide reductase subunit B: HND92_15270.
- Acetate <=> Acetyl-CoA. ATP + Acetate + CoA <=> AMP + Diphosphate + Acetyl-CoA (R00235, EC 6.2.1.1). Catalysed by acetyl-CoA synthetase: acs (HND92_06185).
- D-Glucose 1-phosphate <=> UDP-glucose. UTP + D-Glucose 1-phosphate <=> Diphosphate + UDP-glucose (R00289, EC 2.7.7.9). Catalysed by UTP--glucose-1-phosphate uridylyltransferase: galU (HND92_12985).
- L-Gulonate <=> L-Gulono-1,4-lactone. L-Gulono-1,4-lactone + H2O <=> L-Gulonate (R02933, EC 3.1.1.17). Catalysed by gluconolactonase: HND92_09680.
- 5,10-Methylenetetrahydrofolate <=> 5-Methyltetrahydrofolate. 5-Methyltetrahydrofolate + NAD+ <=> 5,10-Methylenetetrahydrofolate + NADH + H+ (R07168, EC 1.5.1.54). Catalysed by methylenetetrahydrofolate reductase (NADH): metF (HND92_04335).
- 2-Dehydro-3-deoxy-6-phospho-D-gluconate <=> D-Glyceraldehyde 3-phosphate + Pyruvate (R05605, EC 4.1.2.14). Catalysed by 2-dehydro-3-deoxyphosphogluconate aldolase / (4S)-4-hydroxy-2-oxoglutarate aldolase: eda (HND92_09415).
- Thiamin monophosphate <=> Thiamine. Thiamin monophosphate + H2O <=> Thiamine + Orthophosphate (R02135, EC 3.1.3.100). Catalysed by ribosome biogenesis GTPase / thiamine phosphate phosphatase: rsgA (HND92_14805).
- 3-Ureidopropionate <=> beta-Alanine. 3-Ureidopropionate + H2O <=> beta-Alanine + CO2 + Ammonia (R00905, EC 3.5.1.6). Catalysed by beta-ureidopropionase / N-carbamoyl-L-amino-acid hydrolase: uraD (HND92_06435).
- (R)-3-Ureidoisobutyrate <=> (R)-3-Amino-2-methylpropanoate. (R)-3-Ureidoisobutyrate + H2O <=> (R)-3-Amino-2-methylpropanoate + CO2 + Ammonia (R04666, EC 3.5.1.6). Catalysed by beta-ureidopropionase / N-carbamoyl-L-amino-acid hydrolase: uraD.
- N-Formyl-L-glutamate <=> L-Glutamate. N-Formyl-L-glutamate + H2O <=> Formate + L-Glutamate (R00525, EC 3.5.1.68). Catalysed by N-formylglutamate deformylase: hutG (HND92_11615).
- Isocitrate <=> Glyoxylate. Isocitrate <=> Succinate + Glyoxylate (R00479, EC 4.1.3.1). Catalysed by isocitrate/methylisocitrate lyase: aceA.
- Naphthalene <=> cis-1,2-Dihydronaphthalene-1,2-diol. Naphthalene + Oxygen + NADH + H+ <=> cis-1,2-Dihydronaphthalene-1,2-diol + NAD+ (R02968, EC 1.14.12.12). Catalysed by naphthalene 1,2-dioxygenase ferredoxin component: HND92_13270.
- 5-Hydroxyisourate <=> 5-Hydroxy-2-oxo-4-ureido-2,5-dihydro-1H-imidazole-5-carboxylate. 5-Hydroxyisourate + H2O <=> 5-Hydroxy-2-oxo-4-ureido-2,5-dihydro-1H-imidazole-5-carboxylate (R06601, EC 3.5.2.17). Catalysed by 5-hydroxyisourate hydrolase: uraH (HND92_06480).
- (S)-Allantoin <=> Allantoate. (S)-Allantoin + H2O <=> Allantoate (R02425, EC 3.5.2.5). Catalysed by allantoinase: puuE (HND92_06440).
- L-Threonine <=> 2-Oxobutanoate. L-Threonine <=> 2-Oxobutanoate + Ammonia (R00996, EC 4.3.1.19). Catalysed by threonine dehydratase: HND92_17345.
- 7,8-Dihydroneopterin 3'-triphosphate <=> 6-Pyruvoyltetrahydropterin. 7,8-Dihydroneopterin 3'-triphosphate <=> 6-Pyruvoyltetrahydropterin + Triphosphate (R04286, EC 4.2.3.12). Catalysed by 6-pyruvoyltetrahydropterin/6-carboxytetrahydropterin synthase: HND92_15620.
- L-Serine <=> O-Acetyl-L-serine. L-Serine + Acetyl-CoA <=> O-Acetyl-L-serine + CoA (R00586, EC 2.3.1.30). Catalysed by serine O-acetyltransferase: cysE (HND92_06090).
- L-Arginine <=> L-Ornithine + Urea. L-Arginine + H2O <=> L-Ornithine + Urea (R00551, EC 3.5.3.1). Catalysed by arginase: rocF (HND92_01255).
- D-glycero-beta-D-manno-Heptose 1,7-bisphosphate <=> D-glycero-beta-D-manno-Heptose 1-phosphate. D-glycero-beta-D-manno-Heptose 1,7-bisphosphate + H2O <=> D-glycero-beta-D-manno-Heptose 1-phosphate + Orthophosphate (R05647, EC 3.1.3.82). Catalysed by D-glycero-D-manno-heptose 1,7-bisphosphate phosphatase: gmhB (HND92_03085).
- 4-Maleylacetoacetate <=> 4-Fumarylacetoacetate (R03181, EC 5.2.1.2). Catalysed by maleylacetoacetate isomerase: maiA (HND92_09270).
- 4'-Dephosphorylated 1-PEtN-KDO-lipid A <=> H. pylori KDO-lipid A. 4'-Dephosphorylated 1-PEtN-KDO-lipid A + H2O <=> H. pylori KDO-lipid A + (R)-3-(Tetradecanoyloxy)hexadecanoic acid (R12204, EC 3.1.1.-). Catalysed by lipid A 3-O-deacylase: HND92_01925, HND92_10310.
- L-Serine <=> Pyruvate. L-Serine <=> Pyruvate + Ammonia (R00220, EC 4.3.1.19). Catalysed by threonine dehydratase: HND92_17345.
- 8-Amino-7-(carboxyamino)nonanoate <=> Dethiobiotin. 8-Amino-7-(carboxyamino)nonanoate + ATP <=> Dethiobiotin + ADP + Orthophosphate (R12934, EC 6.3.3.3). Catalysed by dethiobiotin synthetase: bioD.
- L-Histidine <=> Hercynine. L-Histidine + 3 S-Adenosyl-L-methionine + H+ <=> Hercynine + 3 S-Adenosyl-L-homocysteine (R01169, EC 2.1.1.44). Catalysed by L-histidine Nalpha-methyltransferase: egtD (HND92_08670).
- S-Adenosyl-L-methionine <=> S-Adenosyl-L-homocysteine. S-Adenosyl-L-methionine + DNA cytosine <=> S-Adenosyl-L-homocysteine + 5-Methylcytosine in DNA (R04858, EC 2.1.1.37). Catalysed by DNA (cytosine-5)-methyltransferase 1: HND92_10200.
- UDP <=> UTP. ATP + UDP <=> ADP + UTP (R00156, EC 2.7.4.6). Catalysed by nucleoside-diphosphate kinase: ndk.
- CTP <=> CDP. ATP + CDP <=> ADP + CTP (R00570, EC 2.7.4.6). Catalysed by nucleoside-diphosphate kinase: ndk.
- Sulfate <=> Adenylyl sulfate. ATP + Sulfate <=> Diphosphate + Adenylyl sulfate (R00529, EC 2.7.7.4). Catalysed by sulfate adenylyltransferase subunit 2: cysD (HND92_11040).
- UDP-alpha-D-galactose <=> UDP-glucose. UDP-glucose <=> UDP-alpha-D-galactose (R00291, EC 5.1.3.2). Catalysed by UDP-glucose 4-epimerase: galE (HND92_05035).
- (S)-5-Oxo-2,5-dihydrofuran-2-acetate <=> 2-Oxo-2,3-dihydrofuran-5-acetate (R06990, EC 5.3.3.4). Catalysed by muconolactone D-isomerase: catC (HND92_00615).
- D-glycero-alpha-D-manno-Heptose 1,7-bisphosphate <=> D-glycero-alpha-D-manno-Heptose 1-phosphate. D-glycero-alpha-D-manno-Heptose 1,7-bisphosphate + H2O <=> D-glycero-alpha-D-manno-Heptose 1-phosphate + Orthophosphate (R09771, EC 3.1.3.83). Catalysed by D-glycero-D-manno-heptose 1,7-bisphosphate phosphatase: gmhB.
- N-Acetylmuramate <=> N-Acetylmuramic acid alpha-1-phosphate. N-Acetylmuramate + ATP <=> N-Acetylmuramic acid alpha-1-phosphate + ADP (R11024, EC 2.7.1.221). Catalysed by N-acetylmuramate 1-kinase: HND92_18735.
- L-Arogenate <=> L-Phenylalanine. L-Arogenate <=> L-Phenylalanine + H2O + CO2 (R00691, EC 4.2.1.51). Catalysed by chorismate mutase / prephenate dehydratase: pheA.
- gamma-L-Glutamyl-L-cysteine <=> Glutathione. ATP + gamma-L-Glutamyl-L-cysteine + Glycine <=> ADP + Orthophosphate + Glutathione (R00497, EC 6.3.2.3). Catalysed by glutathione synthase: gshB (HND92_17695).
- Nitrate <=> Nitrite. Nitrate + Hydroquinone <=> Nitrite + Quinone + H2O (R09497, EC 1.7.5.1). Catalysed by nitrate reductase / nitrite oxidoreductase, alpha subunit: HND92_02610; nitrate reductase gamma subunit: narI.
- Hexadecanoic acid <=> Palmitoyl-CoA. ATP + Hexadecanoic acid + CoA <=> AMP + Palmitoyl-CoA + Diphosphate (R01280, EC 6.2.1.3). Catalysed by long-chain-fatty-acid---CoA ligase: HND92_02785.
- Ubiquinone + NADH + H+ => Ubiquinol + NAD+. Ubiquinone + NADH + H+ + 4 H+ <=> Ubiquinol + NAD+ + 4 H+ (R11945, EC 7.1.1.2). Catalysed by NADH-quinone oxidoreductase subunit E: nuoE (HND92_05700); NADH-quinone oxidoreductase subunit F: nuoF (HND92_05705); NADH-quinone oxidoreductase subunit H: nuoH (HND92_05715); NADH-quinone oxidoreductase subunit I: nuoI (HND92_05720); NADH-quinone oxidoreductase subunit K: nuoK (HND92_05730); NADH-quinone oxidoreductase subunit L: nuoL (HND92_05735); NADH-quinone oxidoreductase subunit M: HND92_05740; NADH-quinone oxidoreductase subunit N: nuoN (HND92_05745).
- D-Ribose 5-phosphate <=> 5-Phospho-alpha-D-ribose 1-diphosphate. ATP + D-Ribose 5-phosphate <=> AMP + 5-Phospho-alpha-D-ribose 1-diphosphate (R01049, EC 2.7.6.1). Catalysed by ribose-phosphate pyrophosphokinase: HND92_01920.
- Salicylate <=> 2,5-Dihydroxybenzoate. Salicylate + NADH + Oxygen + H+ <=> 2,5-Dihydroxybenzoate + NAD+ + H2O (R07709, EC 1.14.13.172). Catalysed by naphthalene 1,2-dioxygenase ferredoxin component: HND92_13270.
- Salicylate <=> 2,5-Dihydroxybenzoate. Salicylate + NADPH + Oxygen + H+ <=> 2,5-Dihydroxybenzoate + NADP+ + H2O (R07710, EC 1.14.13.172). Catalysed by naphthalene 1,2-dioxygenase ferredoxin component: HND92_13270.
- 2-Oxoadipate <=> Glutaryl-CoA. 2-Oxoadipate + CoA + NAD+ <=> Glutaryl-CoA + CO2 + NADH + H+ (R01933, EC 1.2.1.-). Catalysed by dihydrolipoyl dehydrogenase: lpdA; 2-oxoglutarate dehydrogenase E2 component (dihydrolipoamide succinyltransferase): odhB.
- Malonyl-[acyl-carrier protein] + Hexadecanoyl-[acp] <=> 3-Oxostearoyl-[acp]. Hexadecanoyl-[acp] + Malonyl-[acyl-carrier protein] <=> 3-Oxostearoyl-[acp] + Acyl-carrier protein + CO2 (R07762, EC 2.3.1.179, 2.3.1.41). Catalysed by 3-oxoacyl-[acyl-carrier-protein] synthase I: fabB; 3-oxoacyl-[acyl-carrier-protein] synthase II: fabF.
- (3R)-3-Hydroxyoctadecanoyl-[acyl-carrier protein] <=> (2E)-Octadecenoyl-[acp]. (3R)-3-Hydroxyoctadecanoyl-[acyl-carrier protein] <=> (2E)-Octadecenoyl-[acp] + H2O (R07764, EC 2.3.1.-, 4.2.1.-). Catalysed by 3-hydroxyacyl-[acyl-carrier-protein] dehydratase: fabZ.
- (2E)-Octadecenoyl-[acp] <=> Octadecanoyl-[acyl-carrier protein]. (2E)-Octadecenoyl-[acp] + NADH + H+ <=> Octadecanoyl-[acyl-carrier protein] + NAD+ (R07765, EC 1.3.1.9). Catalysed by enoyl-[acyl-carrier protein] reductase I: fabI.
- Retinol <=> Retinal. Retinol + NAD+ <=> Retinal + NADH + H+ (R02124, EC 1.1.1.1). Catalysed by S-(hydroxymethyl)glutathione dehydrogenase / alcohol dehydrogenase: HND92_12510; alcohol dehydrogenase, propanol-preferring: adhP (HND92_10805).
- CoA <=> Acyl-carrier protein. CoA + Apo-[acyl-carrier protein] <=> Adenosine 3',5'-bisphosphate + Acyl-carrier protein (R01625, EC 2.7.8.7). Catalysed by holo-[acyl-carrier protein] synthase: HND92_14375.
- Acetoacetyl-CoA <=> Acetoacetate. ATP + Acetoacetate + CoA <=> AMP + Diphosphate + Acetoacetyl-CoA (R01357, EC 6.2.1.16). Catalysed by acetoacetyl-CoA synthetase: HND92_00395.
- L-Glutamate <=> L-Glutamine. L-Glutamine + H2O <=> L-Glutamate + Ammonia (R00256, EC 6.3.5.5). Catalysed by carbamoyl-phosphate synthase large subunit: carB; carbamoyl-phosphate synthase small subunit: carA.
- L-Glutamate <=> D-Glutamate (R00260, EC 5.1.1.3). Catalysed by glutamate racemase: murI (HND92_12840).
- L-Glutamate <=> (S)-1-Pyrroline-5-carboxylate. (S)-1-Pyrroline-5-carboxylate + NAD+ + 2 H2O <=> L-Glutamate + NADH + H+ (R00707, EC 1.2.1.88). Catalysed by RHH-type transcriptional regulator, proline utilization regulon repressor / proline dehydrogenase / delta 1-pyrroline-5-carboxylate dehydrogenase: putA.
- Glyoxylate <=> Glycolate. Glycolate + NADP+ <=> Glyoxylate + NADPH + H+ (R00465, EC 1.1.1.79). Catalysed by glyoxylate/hydroxypyruvate/2-ketogluconate reductase: HND92_07565.
- L-erythro-4-Hydroxyglutamate <=> L-1-Pyrroline-3-hydroxy-5-carboxylate. L-1-Pyrroline-3-hydroxy-5-carboxylate + NAD+ + 2 H2O <=> L-erythro-4-Hydroxyglutamate + NADH + H+ (R04444, EC 1.2.1.88). Catalysed by RHH-type transcriptional regulator, proline utilization regulon repressor / proline dehydrogenase / delta 1-pyrroline-5-carboxylate dehydrogenase: putA.
- L-erythro-4-Hydroxyglutamate <=> L-1-Pyrroline-3-hydroxy-5-carboxylate. L-1-Pyrroline-3-hydroxy-5-carboxylate + NADP+ + 2 H2O <=> L-erythro-4-Hydroxyglutamate + NADPH + H+ (R04445, EC 1.2.1.88). Catalysed by RHH-type transcriptional regulator, proline utilization regulon repressor / proline dehydrogenase / delta 1-pyrroline-5-carboxylate dehydrogenase: putA.
- L-erythro-4-Hydroxyglutamate <=> L-4-Hydroxyglutamate semialdehyde. L-erythro-4-Hydroxyglutamate + NADH + H+ <=> L-4-Hydroxyglutamate semialdehyde + NAD+ + H2O (R05051, EC 1.2.1.88). Catalysed by RHH-type transcriptional regulator, proline utilization regulon repressor / proline dehydrogenase / delta 1-pyrroline-5-carboxylate dehydrogenase: putA.

Name of this pathway: Metabolic pathways - Diaphorobacter sp. JS3050
KEGG pathway dij01100
